# Cardiolipin Biosynthesis CL(i-12:0/a-21:0/18:2(9Z,11Z)/i-21:0) (SMP0050429, PW051337)

Organism: Homo sapiens
Category: Disease

## Summary
Cardiolipin (CL) is an important component of the inner mitochondrial membrane where it constitutes about 20% of the total lipid composition. It is essential for the optimal function of numerous enzymes that are involved in mitochondrial energy metabolism. (Wikipedia) Cardiolipin biosynthesis occurs mainly in the mitochondria, but there also exists an alternative synthesis route for CDP-diacylglycerol that takes place in the endoplasmic reticulum. This second route may supplement this pathway. All membrane-localized enzymes are coloured dark green in the image. First, dihydroxyacetone phosphate (or glycerone phosphate) from glycolysis is used by the cytosolic enzyme glycerol-3-phosphate dehydrogenase [NAD(+)] to synthesize sn-glycerol 3-phosphate. Second, the mitochondrial outer membrane enzyme glycerol-3-phosphate acyltransferase esterifies an acyl-group to the sn-1 position of sn-glycerol 3-phosphate to form 1-acyl-sn-glycerol 3-phosphate (lysophosphatidic acid or LPA). Third, the enzyme 1-acyl-sn-glycerol-3-phosphate acyltransferase converts LPA into phosphatidic acid (PA or 1,2-diacyl-sn-glycerol 3-phosphate) by esterifying an acyl-group to the sn-2 position of the glycerol backbone. PA is then transferred to the inner mitochondrial membrane to continue cardiolipin synthesis. Fourth, magnesium-dependent phosphatidate cytidylyltransferase catalyzes the conversion of PA into CDP-diacylglycerol. Fifth, CDP-diacylglycerol--glycerol-3-phosphate 3-phosphatidyltransferase synthesizes phosphatidylglycerophosphate (PGP). Sixth, phosphatidylglycerophosphatase and protein-tyrosine phosphatase dephosphorylates PGP to form phosphatidylglycerol (PG). Last, cardiolipin synthase catalyzes the synthesis of cardiolipin by transferring a phosphatidyl group from a second CDP-diacylglycerol to PG. It requires a divalent metal cation cofactor. Newly synthesized cardiolipins undergo remodeling, a process carried out by the enzyme tafazzin. A mutated tafazzin gene disrupts this post-synthetic remodeling and causes Barth syndrome (BTHS), an X-linked human disease (PMID: 16973164). BTHS patients seem to lack acyl specificity and consequently, many potential cardiolipin species can exist (PMID: 16226238).

## Reactions
1. NADH + Dihydroxyacetone phosphate + Hydrogen Ion => NAD + Glycerol 3-phosphate; enzyme: Glycerol-3-phosphate dehydrogenase [NAD(+)], cytoplasmic (GPD1)
2. Isododecanoyl-CoA + Glycerol 3-phosphate => Coenzyme A + LPA(i-12:0/0:0); enzyme: Glycerol-3-phosphate acyltransferase 1, mitochondrial (GPAM)
3. LPA(i-12:0/0:0) + Anteisoheneicosanoyl-CoA => Coenzyme A + PA(i-12:0/a-21:0); enzyme: 1-acyl-sn-glycerol-3-phosphate acyltransferase epsilon (AGPAT5)
4. Cytidine triphosphate + PA(i-12:0/a-21:0) => CDP-DG(i-12:0/a-21:0) + Pyrophosphate; enzyme: Phosphatidate cytidylyltransferase 2 (CDS2); EC 2.7.7.41
5. CDP-DG(i-12:0/a-21:0) + Glycerol 3-phosphate => Cytidine monophosphate + PGP(i-12:0/a-21:0); enzyme: CDP-diacylglycerol--glycerol-3-phosphate 3-phosphatidyltransferase, mitochondrial (PGS1); EC 2.7.8.5
6. Water + PGP(i-12:0/a-21:0) => Phosphate + PG(i-12:0/a-21:0); enzyme: Phosphatidylglycerophosphatase and protein-tyrosine phosphatase 1 (PTPMT1)
7. PG(i-12:0/a-21:0) + CDP-DG(18:2(9Z,11Z)/i-21:0) => Cytidine monophosphate + CL(i-12:0/a-21:0/18:2(9Z,11Z)/i-21:0); enzyme: Cardiolipin synthase (CRLS1)

## Linked pathways
Glycolysis via Dihydroxyacetone phosphate

## Proteins
Phosphatidate cytidylyltransferase 2 (CDS2, O95674); Cardiolipin synthase (CRLS1, Q9UJA2); CDP-diacylglycerol--glycerol-3-phosphate 3-phosphatidyltransferase, mitochondrial (PGS1, Q32NB8); Glycerol-3-phosphate acyltransferase 1, mitochondrial (GPAM, Q9HCL2); Glycerol-3-phosphate dehydrogenase [NAD(+)], cytoplasmic (GPD1, P21695); Phosphatidylglycerophosphatase and protein-tyrosine phosphatase 1 (PTPMT1, Q8WUK0); 1-acyl-sn-glycerol-3-phosphate acyltransferase epsilon (AGPAT5, Q9NUQ2)

## Metabolites
Anteisoheneicosanoyl-CoA; CDP-DG(18:2(9Z,11Z)/i-21:0); CDP-DG(i-12:0/a-21:0); CL(i-12:0/a-21:0/18:2(9Z,11Z)/i-21:0); Coenzyme A; Cytidine monophosphate; Cytidine triphosphate; Dihydroxyacetone phosphate; Glycerol 3-phosphate; Hydrogen Ion; Isododecanoyl-CoA; LPA(i-12:0/0:0); NAD; NADH; PA(i-12:0/a-21:0); PG(i-12:0/a-21:0); PGP(i-12:0/a-21:0); Phosphate; Pyrophosphate; Water

## References
PMID 16678169, PMID 21173190, PMID 22409430, PMID 18238778, PMID 16460752, PMID 24549054, PMID 7772607, PMID 14702039, PMID 17974005